One subsystem of Path2Models BMID000000141839, a genome-scale metabolic model of Escherichia coli O6:K15:H31 (strain 536 / UPEC): 2 reactions and 4 genes.
The model assigns no subsystems; reactions are grouped by the KEGG pathway of their KEGG reaction, so a group may be only a fragment of its pathway. Arrows are two-way because the pipeline did not curate directions.

1. 1-hydroxymethylnaphthalene:NAD+ oxidoreductase, EC 1.1.1.1
   H(+) + NADH(2-) + 1-naphthaldehyde ⇌ (1-naphthyl)methanol + NAD(+)  (intracellular)
   Genes: ECP_0421 or ECP_1287 or ECP_1480 or ECP_3691
   KEGG R06917

2. (2-naphthyl)methanol:NAD+ oxidoreductase, EC 1.1.1.1, 1.1.1.90
   H(+) + NADH(2-) + 2-naphthaldehyde ⇌ (2-naphthyl)methanol + NAD(+)  (intracellular)
   Genes: ECP_0421 or ECP_1287 or ECP_1480 or ECP_3691
   KEGG R06927

Subsystem: Naphthalene degradation